Unassigned in an organism or community that the file does not name
Subsystem of target_model_Cluster24_t1pks (kaist-sbml/gem), a genome-scale metabolic model of an organism or community that the file does not name. It holds 13 reactions and 39 genes.

1. Trans-aconitate methyltransferase (ACONMT), EC 2.1.1.144
   S-Adenosyl-L-methionine + trans-Aconitate → E-3-carboxy-2-pentenedioate 6-methyl ester + S-Adenosyl-L-homocysteine  (cytoplasm)
   Genes: XNR_RS10285

2. catalase (CAT), EC 1.11.1.21, 1.11.1.6
   2 Hydrogen peroxide → O2 + 2 H2O  (cytoplasm)
   Genes: XNR_RS20435 or XNR_RS22235 or XNR_RS07910 or XNR_RS09640 or XNR_RS03155 or (XNR_RS20435 and XNR_RS22235 and XNR_RS07910 and XNR_RS09640 and XNR_RS03155 and XNR_RS21835) or XNR_RS20435 or XNR_RS22235 or XNR_RS07910 or XNR_RS09640 or XNR_RS03155

3. crotonyl-CoA carboxylase/reductase (CCCR)
   NADPH + CO2 + Crotonoyl-CoA → (2S)-ethylmalonyl-CoA + NADP+  (cytoplasm)
   Genes: XNR_RS02245 or XNR_RS29195

4. ethylmalonyl-CoA epimerase (EME)
   (2S)-ethylmalonyl-CoA ⇌ (2R)-ethylmalonyl-CoA  (cytoplasm)
   Genes: XNR_RS07135

5. (2R)-ethylmalonyl-CoA CoA-carbonylmutase (EMCCCM)
   (2R)-ethylmalonyl-CoA ⇌ (2S)-methylsuccinyl-CoA  (cytoplasm)
   Genes: XNR_RS23100 or XNR_RS02250 or XNR_RS07025

6. choline dehydrogenase (CHOLD), EC 1.1.1, 1.1.1.1
   NAD+ + Choline → Betaine aldehyde + H+ + NADH  (cytoplasm)
   Genes: XNR_RS19235

7. betaine-aldehyde dehydrogenase (BETALDHx), EC 1.2.1.8
   Betaine aldehyde + H2O + NAD+ → Glycine betaine + 2 H+ + NADH  (cytoplasm)
   Genes: XNR_RS06495 or XNR_RS19230 or XNR_RS05885 or XNR_RS07370 or XNR_RS05850 or XNR_RS01790 or XNR_RS16955 or XNR_RS25875 or XNR_RS19845 or XNR_RS23090 or XNR_RS00745 or XNR_RS18910 or XNR_RS20990 or XNR_RS01500 or XNR_RS05790

8. betaine-aldehyde dehydrogenase (BETALDHy), EC 1.2.1.8
   NADP+ + Betaine aldehyde + H2O → Glycine betaine + 2 H+ + NADPH  (cytoplasm)
   Genes: XNR_RS06495 or XNR_RS19230 or XNR_RS05885 or XNR_RS07370 or XNR_RS05850 or XNR_RS01790 or XNR_RS16955 or XNR_RS25875 or XNR_RS19845 or XNR_RS23090 or XNR_RS00745 or XNR_RS18910 or XNR_RS20990 or XNR_RS01500 or XNR_RS05790

9. glutathione peridoxase (GTHPi), EC 1.11.1.9
   2 Reduced glutathione + Hydrogen peroxide → 2 H2O + Oxidized glutathione  (cytoplasm)
   Genes: XNR_RS03560

10. HCO3 equilibration reaction (HCO3E), EC 4.2.1.1
   H2O + CO2 ⇌ Bicarbonate + H+  (cytoplasm)
   Genes: XNR_RS23705 or SCO3721 or XNR_RS12445

11. superoxide dismutase (SPODM), EC 1.15.1.1
   2 H+ + 2 Superoxide anion → Hydrogen peroxide + O2  (cytoplasm)
   Genes: XNR_RS21345 or XNR_RS07670

12. hydrogen peroxide reductase (thioredoxin) (THIORDXi), EC 1.11.1.15, 1.11.1.16
   Reduced thioredoxin + Hydrogen peroxide → Oxidized thioredoxin + 2 H2O  (cytoplasm)
   Genes: XNR_RS08800 or XNR_RS14865 or XNR_RS14865

13. uricase (URIC), EC 1.7.3.3
   2 H2O + O2 + Urate → Allantoin + Hydrogen peroxide + CO2  (cytoplasm)
   Genes: XNR_RS03125 and XNR_RS03120

Genes: XNR_RS10285, XNR_RS06495, XNR_RS19230, XNR_RS05885, XNR_RS07370, XNR_RS05850, XNR_RS01790, XNR_RS16955, XNR_RS25875, XNR_RS19845, XNR_RS23090, XNR_RS00745, XNR_RS18910, XNR_RS20990, XNR_RS01500, XNR_RS05790, XNR_RS20435, XNR_RS22235, XNR_RS07910, XNR_RS09640, XNR_RS03155, XNR_RS21835, XNR_RS02245, XNR_RS29195, XNR_RS19235, XNR_RS23100, XNR_RS02250, XNR_RS07025, XNR_RS07135, XNR_RS03560, XNR_RS23705, SCO3721, XNR_RS12445, XNR_RS21345, XNR_RS07670, XNR_RS08800, XNR_RS14865, XNR_RS03125, XNR_RS03120